AGORA2 Escherichia coli KTE203: CoA synthesis
Organism: Escherichia coli KTE203
13 reactions and 11 genes.

reaction | equation | compartment | EC | gene rule | PMID
r0578: ATP:Pantothenate 4-Phosphotransferase | ATP + pantetheine <-> ADP + proton + Pantetheine 4-phosphate | cytosol | 2.7.1.33 | 1181749.3.797_7.peg | -
PTPAT: Phosphopantetheine Adenylyltransferase (Ec 2.7.7.3) | ATP + proton + Pantetheine 4-phosphate -> Dephospho-CoA + Diphosphate | cytosol | - | 1181749.3.448_15.peg | -
DPCOAK: Dephospho Coenzyme A Kinase | ATP + Dephospho-CoA -> ADP + Coenzyme A + proton | cytosol | 2.7.1.24 | 1181749.3.1332_12.peg | -
2DHPL: 2 dehydropantoate formaldehyde lyase 3 methyl 2 oxobutanoate forming | 2-Dehydropantoate <-> 3-methyl-2-oxobutanoate + formaldehyde | cytosol | - | A15G_RS18045 | -
MOHMT: 3-methyl-2-oxobutanoate hydroxymethyltransferase | 3-methyl-2-oxobutanoate + Water + 5,10-Methylenetetrahydrofolate -> 2-Dehydropantoate + 5,6,7,8-Tetrahydrofolate | cytosol | 2.1.2.11 | 1181749.3.1363.peg | -
DPR: 2-dehydropantoate 2-reductase | 2-Dehydropantoate + proton + Nicotinamide adenine dinucleotide phosphate - reduced -> Nicotinamide adenine dinucleotide phosphate + (R)-Pantoate | cytosol | 1.1.1.169 | 1181749.3.1640.peg | -
PANTS: pantothenate synthase | beta-alanine + ATP + (R)-Pantoate -> AMP + proton + (R)-Pantothenate + Diphosphate | cytosol | 6.3.2.1 | 1181749.3.1362.peg | -
PNTK: Pantothenate Kinase | ATP + (R)-Pantothenate -> D-4-Phosphopantothenate + ADP + proton | cytosol | 2.7.1.33 | 1181749.3.797_7.peg | -
PPNCL3: Phosphopantothenate-Cysteine Ligase | D-4-Phosphopantothenate + ATP + L-cysteine -> N-((R)-4-Phosphopantothenoyl)-L-cysteine + AMP + proton + Diphosphate | cytosol | 6.3.2.-, 6.3.2.5 | A15G_RS19940 | -
PPCDC: Phosphopantothenoylcysteine Decarboxylase | N-((R)-4-Phosphopantothenoyl)-L-cysteine + proton -> Carbon dioxide + Pantetheine 4-phosphate | cytosol | 4.1.1.36 | 1181749.3.453.peg | -
r0671: (R)-4-Phosphopantothenate:L-Cysteine Ligase Ec:6.3.2.5 | D-4-Phosphopantothenate + CTP + L-cysteine -> N-((R)-4-Phosphopantothenoyl)-L-cysteine + CMP + proton + Diphosphate | cytosol | 6.3.2.5 | 1181749.3.453.peg | -
ACPS1: acyl-carrier protein synthase | apoprotein + Coenzyme A -> acyl carrier protein + proton + adenosine 3,5-bismonophosphate(4-) | cytosol | 2.7.8.7 | A15G_RS03935 | -
ACPpds: [acyl-carrier-protein] phosphodiesterase | acyl carrier protein + Water -> apoprotein + proton + Pantetheine 4-phosphate | cytosol | 3.1.4.14 | A15G_RS14345 | -